# Cardiolipin Biosynthesis CL(14:0/16:0/16:0/18:0) (SMP0082796, PW083814)

Organism: Caenorhabditis elegans
Category: Metabolic

## Summary
Cardiolipin (CL) is an important component of the inner mitochondrial membrane where it constitutes about 20% of the total lipid composition. It is essential for the optimal function of numerous enzymes that are involved in mitochondrial energy metabolism (Wikipedia). Cardiolipin biosynthesis occurs mainly in the mitochondria, but there also exists an alternative synthesis route for CDP-diacylglycerol that takes place in the endoplasmic reticulum. This second route may supplement this pathway. All membrane-localized enzymes are coloured dark green in the image. First, dihydroxyacetone phosphate (or glycerone phosphate) from glycolysis is used by the cytosolic enzyme glycerol-3-phosphate dehydrogenase [NAD(+)] to synthesize sn-glycerol 3-phosphate. Second, the mitochondrial outer membrane enzyme glycerol-3-phosphate acyltransferase esterifies an acyl-group to the sn-1 position of sn-glycerol 3-phosphate to form 1-acyl-sn-glycerol 3-phosphate (lysophosphatidic acid or LPA). Third, the enzyme 1-acyl-sn-glycerol-3-phosphate acyltransferase converts LPA into phosphatidic acid (PA or 1,2-diacyl-sn-glycerol 3-phosphate) by esterifying an acyl-group to the sn-2 position of the glycerol backbone. PA is then transferred to the inner mitochondrial membrane to continue cardiolipin synthesis. Fourth, magnesium-dependent phosphatidate cytidylyltransferase catalyzes the conversion of PA into CDP-diacylglycerol. Fifth, CDP-diacylglycerol--glycerol-3-phosphate 3-phosphatidyltransferase synthesizes phosphatidylglycerophosphate (PGP). Sixth, phosphatidylglycerophosphatase and protein-tyrosine phosphatase dephosphorylates PGP to form phosphatidylglycerol (PG). Last, cardiolipin synthase catalyzes the synthesis of cardiolipin by transferring a phosphatidyl group from a second CDP-diacylglycerol to PG.

## Proteins
Probable glycerol-3-phosphate dehydrogenase 2 (gpdh-2, P34517); Probable cardiolipin synthase (CMP-forming) (crls-1, O01916); Uncharacterized protein (F13D11.3, Q19388); CDP-diacylglycerol--glycerol-3-phosphate 3-phosphatidyltransferase (pgs-1, Q9BL79); Phosphatidate cytidylyltransferase (cdgs-1, P53439); Putative 1-acyl-sn-glycerol-3-phosphate acyltransferase acl-1 (acl-1, Q93841); Probable glycerol-3-phosphate acyltransferase, mitochondrial (acl-6, Q22949)

## Metabolites
CDP-DG(14:0/16:0); CDP-DG(16:0/18:0); CL(14:0/16:0/16:0/18:0); Coenzyme A; Cytidine monophosphate; Cytidine triphosphate; Dihydroxyacetone phosphate; Glycerol 3-phosphate; Hydrogen Ion; LPA(14:0/0:0); NAD; NADH; PA(14:0/16:0); PG(14:0/16:0); PGP(14:0/16:0); Palmityl-CoA; Phosphate; Pyrophosphate; Tetradecanoyl-CoA; Water

## Steps
1. NADH + Dihydroxyacetone phosphate + Hydrogen Ion => NAD + Glycerol 3-phosphate; catalyst: Glycerol-3-phosphate dehydrogenase [NAD(+)], cytoplasmic (gpdh-2)
2. Tetradecanoyl-CoA + Glycerol 3-phosphate => Coenzyme A + LPA(14:0/0:0); catalyst: Probable glycerol-3-phosphate acyltransferase, mitochondrial (acl-6)
3. Palmityl-CoA + LPA(14:0/0:0) => Coenzyme A + PA(14:0/16:0); catalyst: Putative 1-acyl-sn-glycerol-3-phosphate acyltransferase acl-1 (acl-1)
4. Transport: PA(14:0/16:0) [Mitochondrial Outer Membrane] => PA(14:0/16:0) [Mitochondrial Inner Membrane]
5. Cytidine triphosphate + PA(14:0/16:0) => CDP-DG(14:0/16:0) + Pyrophosphate; catalyst: Phosphatidate cytidylyltransferase (cdgs-1); EC 2.7.7.41
6. CDP-DG(14:0/16:0) + Glycerol 3-phosphate => PGP(14:0/16:0) + Cytidine monophosphate; catalyst: CDP-diacylglycerol--glycerol-3-phosphate 3-phosphatidyltransferase (pgs-1); EC 2.7.8.5
7. PGP(14:0/16:0) + Water => PG(14:0/16:0) + Phosphate; catalyst: Uncharacterized protein (F13D11.3)
8. CDP-DG(16:0/18:0) + PG(14:0/16:0) => CL(14:0/16:0/16:0/18:0) + Cytidine monophosphate; catalyst: Probable cardiolipin synthase (CMP-forming) (crls-1)

## Linked pathways
Glycolysis via Dihydroxyacetone phosphate

## References
PMID 22409430, PMID 28978773, PMID 26121959